Generated by homology with MetaCyc database (JunGeng/Microbiota-D3), a genome-scale metabolic model of Lactobacillus gasseri ATCC 33323 = JCM 1131: subsystems with one or two reactions (part 2 of 4)

plaunotol biosynthesis
1. geranylgeranyl pyrophosphate synthase;geranylgeranyl diohosphate synthase;geranylgeranyl diphosphate synthase;omega,E,E,E-geranyl-geranyl diphosphate synthase;farnesyltranstransferase;fusicoccadiene synthase (FARNESYLTRANSTRANSFERASE-RXN), EC 2.5.1.29
   isopentenyl diphosphate + (2E,6E)-farnesyl diphosphate -> geranylgeranyl diphosphate + diphosphate  (system)
   Genes: LGAS_RS03705

stellatic acid biosynthesis
1. geranylgeranyl pyrophosphate synthase;geranylgeranyl diohosphate synthase;geranylgeranyl diphosphate synthase;omega,E,E,E-geranyl-geranyl diphosphate synthase;farnesyltranstransferase;fusicoccadiene synthase (FARNESYLTRANSTRANSFERASE-RXN), EC 2.5.1.29
   isopentenyl diphosphate + (2E,6E)-farnesyl diphosphate -> geranylgeranyl diphosphate + diphosphate  (system)
   Genes: LGAS_RS03705

guanosine nucleotides degradation II
1. guanosine nucleosidase;guanosine deaminase (RXN0-366), EC 3.2.2.1
   guanosine + H2O -> D-Ribose + guanine  (system)
   Genes: LGAS_RS04280

flavin biosynthesis II (archaea)
1. FAD synthetase;FMN adenylyltransferase (FADSYN-RXN), EC 2.7.7.2
   ATP + FMN + H+ -> FAD + diphosphate  (system)
   Genes: ribF
2. 5-amino-6-(5-phospho-D-ribitylamino)uracil phosphatase (RIBOPHOSPHAT-RXN), EC 3.1.3.104
   5-amino-6-(5-phospho-D-ribitylamino)uracil + H2O -> 5-amino-6-(D-ribitylamino)uracil + phosphate  (system)
   Genes: LGAS_RS06765 or LGAS_RS06375

flavin biosynthesis IV (mammalian)
1. riboflavin kinase (RIBOFLAVINKIN-RXN), EC 2.7.1.26
   ATP + riboflavin -> ADP + FMN + H+  (system)
   Genes: ribF
2. FAD synthetase;FMN adenylyltransferase (FADSYN-RXN), EC 2.7.7.2
   ATP + FMN + H+ -> FAD + diphosphate  (system)
   Genes: ribF

guanosine nucleotides degradation I
1. xanthosine nucleosidase (RXN0-363), EC 3.2.2.1
   H2O + xanthosine -> D-Ribose + xanthine  (system)
   Genes: LGAS_RS02750

pyrimidine ribonucleosides salvage III
1. cytidine nucleosidase (RXN0-361), EC 3.2.2.3
   cytidine + H2O -> cytosine + D-Ribose  (system)
   Genes: LGAS_RS02750

L-alanine biosynthesis III
1. cysteine desulfurase;L-cysteine:[protein cysteine] sulfurtransferase (RXN0-308)
   L-cysteine + -Cys- -> L-alanine + C15812  (system)
   Genes: LGAS_RS06015

molybdenum cofactor biosynthesis
1. cysteine desulfurase;L-cysteine:[protein cysteine] sulfurtransferase (RXN0-308)
   L-cysteine + -Cys- -> L-alanine + C15812  (system)
   Genes: LGAS_RS06015

tRNA-uridine 2-thiolation (cytoplasmic)
1. cysteine desulfurase;L-cysteine:[protein cysteine] sulfurtransferase (RXN0-308)
   L-cysteine + -Cys- -> L-alanine + C15812  (system)
   Genes: LGAS_RS06015

tRNA-uridine 2-thiolation (mammalian mitochondria)
1. cysteine desulfurase;L-cysteine:[protein cysteine] sulfurtransferase (RXN0-308)
   L-cysteine + -Cys- -> L-alanine + C15812  (system)
   Genes: LGAS_RS06015

tRNA-uridine 2-thiolation (thermophilic bacteria)
1. cysteine desulfurase;L-cysteine:[protein cysteine] sulfurtransferase (RXN0-308)
   L-cysteine + -Cys- -> L-alanine + C15812  (system)
   Genes: LGAS_RS06015

thiazole biosynthesis I (facultative anaerobic bacteria)
1. cysteine desulfurase;L-cysteine:[protein cysteine] sulfurtransferase (RXN0-308)
   L-cysteine + -Cys- -> L-alanine + C15812  (system)
   Genes: LGAS_RS06015

thiazole biosynthesis II (aerobic bacteria)
1. cysteine desulfurase;L-cysteine:[protein cysteine] sulfurtransferase (RXN0-308)
   L-cysteine + -Cys- -> L-alanine + C15812  (system)
   Genes: LGAS_RS06015
2. cysteine desulfurtrase (RXN-12621)
   Adenylated-ThiS-Proteins + A(H2) + C15812 -> AMP + an oxidized electron carrier + -Cys- + 2 H+ + C-terminal Gly-NH-CH(2)-C(O)SH residue  (system)
   Genes: LGAS_RS06015

pyrimidine deoxyribonucleotide phosphorylation
1. thymidylate kinase;dTMP kinase (DTMPKI-RXN), EC 2.7.4.12, 2.7.4.13, 2.7.4.9
   ATP + dTMP -> ADP + dTDP  (system)
   Genes: tmk
2. dCMP kinase (RXN-7913), EC 2.7.4.25, 2.7.4.14, 2.7.4.13
   ATP + dCMP -> ADP + dCDP  (system)
   Genes: WP_003647406.1

pyrimidine deoxyribonucleotides biosynthesis from CTP
1. dTMP synthase;thymidylate synthase;5,10-methylenetetrahydrofolate:dUMP C-methyltransferase (THYMIDYLATESYN-RXN), EC 2.1.1.45
   dUMP + (-)CH2H4folate -> DIHYDROFOLATE-GLU-N + dTMP  (system)
   Genes: LGAS_RS04085
2. thymidylate kinase;dTMP kinase (DTMPKI-RXN), EC 2.7.4.12, 2.7.4.13, 2.7.4.9
   ATP + dTMP -> ADP + dTDP  (system)
   Genes: tmk

pyrimidine deoxyribonucleotides de novo biosynthesis I
1. dTMP synthase;thymidylate synthase;5,10-methylenetetrahydrofolate:dUMP C-methyltransferase (THYMIDYLATESYN-RXN), EC 2.1.1.45
   dUMP + (-)CH2H4folate -> DIHYDROFOLATE-GLU-N + dTMP  (system)
   Genes: LGAS_RS04085
2. thymidylate kinase;dTMP kinase (DTMPKI-RXN), EC 2.7.4.12, 2.7.4.13, 2.7.4.9
   ATP + dTMP -> ADP + dTDP  (system)
   Genes: tmk

pyrimidine deoxyribonucleotides de novo biosynthesis II
1. dTMP synthase;thymidylate synthase;5,10-methylenetetrahydrofolate:dUMP C-methyltransferase (THYMIDYLATESYN-RXN), EC 2.1.1.45
   dUMP + (-)CH2H4folate -> DIHYDROFOLATE-GLU-N + dTMP  (system)
   Genes: LGAS_RS04085
2. thymidylate kinase;dTMP kinase (DTMPKI-RXN), EC 2.7.4.12, 2.7.4.13, 2.7.4.9
   ATP + dTMP -> ADP + dTDP  (system)
   Genes: tmk

pyrimidine deoxyribonucleotides de novo biosynthesis III
1. thymidylate kinase;dTMP kinase (DTMPKI-RXN), EC 2.7.4.12, 2.7.4.13, 2.7.4.9
   ATP + dTMP -> ADP + dTDP  (system)
   Genes: tmk

pyrimidine deoxyribonucleotides de novo biosynthesis IV
1. dTMP synthase;thymidylate synthase;5,10-methylenetetrahydrofolate:dUMP C-methyltransferase (THYMIDYLATESYN-RXN), EC 2.1.1.45
   dUMP + (-)CH2H4folate -> DIHYDROFOLATE-GLU-N + dTMP  (system)
   Genes: LGAS_RS04085
2. thymidylate kinase;dTMP kinase (DTMPKI-RXN), EC 2.7.4.12, 2.7.4.13, 2.7.4.9
   ATP + dTMP -> ADP + dTDP  (system)
   Genes: tmk

dTDP-3-acetamido-3,6-dideoxy-alpha-D-glucose biosynthesis
1. glucose-1-phosphate thymidylyltransferase;dTDP-glucose pyrophosphorylase (DTDPGLUCOSEPP-RXN), EC 2.7.7.24
   alpha-D-glucopyranose 1-phosphate + H+ + dTTP -> dTDP-alpha-D-glucose + diphosphate  (system)
   Genes: rfbA
2. dTDP-glucose 4,6-dehydratase;dTDP-D-glucose 4,6-dehydratase;dTDP-glucose-4,6-dehydratase (DTDPGLUCDEHYDRAT-RXN), EC 4.2.1.46
   dTDP-alpha-D-glucose -> dTDP-4-dehydro-6-deoxy-alpha-D-glucopyranose + H2O  (system)
   Genes: rfbB

dTDP-3-acetamido-alpha-D-fucose biosynthesis
1. glucose-1-phosphate thymidylyltransferase;dTDP-glucose pyrophosphorylase (DTDPGLUCOSEPP-RXN), EC 2.7.7.24
   alpha-D-glucopyranose 1-phosphate + H+ + dTTP -> dTDP-alpha-D-glucose + diphosphate  (system)
   Genes: rfbA
2. dTDP-glucose 4,6-dehydratase;dTDP-D-glucose 4,6-dehydratase;dTDP-glucose-4,6-dehydratase (DTDPGLUCDEHYDRAT-RXN), EC 4.2.1.46
   dTDP-alpha-D-glucose -> dTDP-4-dehydro-6-deoxy-alpha-D-glucopyranose + H2O  (system)
   Genes: rfbB

dTDP-6-deoxy-alpha-D-allose biosynthesis
1. glucose-1-phosphate thymidylyltransferase;dTDP-glucose pyrophosphorylase (DTDPGLUCOSEPP-RXN), EC 2.7.7.24
   alpha-D-glucopyranose 1-phosphate + H+ + dTTP -> dTDP-alpha-D-glucose + diphosphate  (system)
   Genes: rfbA
2. dTDP-glucose 4,6-dehydratase;dTDP-D-glucose 4,6-dehydratase;dTDP-glucose-4,6-dehydratase (DTDPGLUCDEHYDRAT-RXN), EC 4.2.1.46
   dTDP-alpha-D-glucose -> dTDP-4-dehydro-6-deoxy-alpha-D-glucopyranose + H2O  (system)
   Genes: rfbB

dTDP-D-beta-fucofuranose biosynthesis
1. glucose-1-phosphate thymidylyltransferase;dTDP-glucose pyrophosphorylase (DTDPGLUCOSEPP-RXN), EC 2.7.7.24
   alpha-D-glucopyranose 1-phosphate + H+ + dTTP -> dTDP-alpha-D-glucose + diphosphate  (system)
   Genes: rfbA
2. dTDP-glucose 4,6-dehydratase;dTDP-D-glucose 4,6-dehydratase;dTDP-glucose-4,6-dehydratase (DTDPGLUCDEHYDRAT-RXN), EC 4.2.1.46
   dTDP-alpha-D-glucose -> dTDP-4-dehydro-6-deoxy-alpha-D-glucopyranose + H2O  (system)
   Genes: rfbB

dTDP-D-desosamine biosynthesis
1. glucose-1-phosphate thymidylyltransferase;dTDP-glucose pyrophosphorylase (DTDPGLUCOSEPP-RXN), EC 2.7.7.24
   alpha-D-glucopyranose 1-phosphate + H+ + dTTP -> dTDP-alpha-D-glucose + diphosphate  (system)
   Genes: rfbA
2. dTDP-glucose 4,6-dehydratase;dTDP-D-glucose 4,6-dehydratase;dTDP-glucose-4,6-dehydratase (DTDPGLUCDEHYDRAT-RXN), EC 4.2.1.46
   dTDP-alpha-D-glucose -> dTDP-4-dehydro-6-deoxy-alpha-D-glucopyranose + H2O  (system)
   Genes: rfbB

dTDP-D-forosamine biosynthesis
1. glucose-1-phosphate thymidylyltransferase;dTDP-glucose pyrophosphorylase (DTDPGLUCOSEPP-RXN), EC 2.7.7.24
   alpha-D-glucopyranose 1-phosphate + H+ + dTTP -> dTDP-alpha-D-glucose + diphosphate  (system)
   Genes: rfbA
2. dTDP-glucose 4,6-dehydratase;dTDP-D-glucose 4,6-dehydratase;dTDP-glucose-4,6-dehydratase (DTDPGLUCDEHYDRAT-RXN), EC 4.2.1.46
   dTDP-alpha-D-glucose -> dTDP-4-dehydro-6-deoxy-alpha-D-glucopyranose + H2O  (system)
   Genes: rfbB

dTDP-D-olivose, dTDP-D-oliose and dTDP-D-mycarose biosynthesis
1. glucose-1-phosphate thymidylyltransferase;dTDP-glucose pyrophosphorylase (DTDPGLUCOSEPP-RXN), EC 2.7.7.24
   alpha-D-glucopyranose 1-phosphate + H+ + dTTP -> dTDP-alpha-D-glucose + diphosphate  (system)
   Genes: rfbA
2. dTDP-glucose 4,6-dehydratase;dTDP-D-glucose 4,6-dehydratase;dTDP-glucose-4,6-dehydratase (DTDPGLUCDEHYDRAT-RXN), EC 4.2.1.46
   dTDP-alpha-D-glucose -> dTDP-4-dehydro-6-deoxy-alpha-D-glucopyranose + H2O  (system)
   Genes: rfbB

dTDP-D-ravidosamine and dTDP-4-acetyl-D-ravidosamine biosynthesis
1. glucose-1-phosphate thymidylyltransferase;dTDP-glucose pyrophosphorylase (DTDPGLUCOSEPP-RXN), EC 2.7.7.24
   alpha-D-glucopyranose 1-phosphate + H+ + dTTP -> dTDP-alpha-D-glucose + diphosphate  (system)
   Genes: rfbA
2. dTDP-glucose 4,6-dehydratase;dTDP-D-glucose 4,6-dehydratase;dTDP-glucose-4,6-dehydratase (DTDPGLUCDEHYDRAT-RXN), EC 4.2.1.46
   dTDP-alpha-D-glucose -> dTDP-4-dehydro-6-deoxy-alpha-D-glucopyranose + H2O  (system)
   Genes: rfbB

dTDP-L-megosamine biosynthesis
1. glucose-1-phosphate thymidylyltransferase;dTDP-glucose pyrophosphorylase (DTDPGLUCOSEPP-RXN), EC 2.7.7.24
   alpha-D-glucopyranose 1-phosphate + H+ + dTTP -> dTDP-alpha-D-glucose + diphosphate  (system)
   Genes: rfbA
2. dTDP-glucose 4,6-dehydratase;dTDP-D-glucose 4,6-dehydratase;dTDP-glucose-4,6-dehydratase (DTDPGLUCDEHYDRAT-RXN), EC 4.2.1.46
   dTDP-alpha-D-glucose -> dTDP-4-dehydro-6-deoxy-alpha-D-glucopyranose + H2O  (system)
   Genes: rfbB

dTDP-L-mycarose biosynthesis
1. glucose-1-phosphate thymidylyltransferase;dTDP-glucose pyrophosphorylase (DTDPGLUCOSEPP-RXN), EC 2.7.7.24
   alpha-D-glucopyranose 1-phosphate + H+ + dTTP -> dTDP-alpha-D-glucose + diphosphate  (system)
   Genes: rfbA
2. dTDP-glucose 4,6-dehydratase;dTDP-D-glucose 4,6-dehydratase;dTDP-glucose-4,6-dehydratase (DTDPGLUCDEHYDRAT-RXN), EC 4.2.1.46
   dTDP-alpha-D-glucose -> dTDP-4-dehydro-6-deoxy-alpha-D-glucopyranose + H2O  (system)
   Genes: rfbB

dTDP-L-olivose biosynthesis
1. glucose-1-phosphate thymidylyltransferase;dTDP-glucose pyrophosphorylase (DTDPGLUCOSEPP-RXN), EC 2.7.7.24
   alpha-D-glucopyranose 1-phosphate + H+ + dTTP -> dTDP-alpha-D-glucose + diphosphate  (system)
   Genes: rfbA
2. dTDP-glucose 4,6-dehydratase;dTDP-D-glucose 4,6-dehydratase;dTDP-glucose-4,6-dehydratase (DTDPGLUCDEHYDRAT-RXN), EC 4.2.1.46
   dTDP-alpha-D-glucose -> dTDP-4-dehydro-6-deoxy-alpha-D-glucopyranose + H2O  (system)
   Genes: rfbB

dTDP-N-acetylthomosamine biosynthesis
1. glucose-1-phosphate thymidylyltransferase;dTDP-glucose pyrophosphorylase (DTDPGLUCOSEPP-RXN), EC 2.7.7.24
   alpha-D-glucopyranose 1-phosphate + H+ + dTTP -> dTDP-alpha-D-glucose + diphosphate  (system)
   Genes: rfbA
2. dTDP-glucose 4,6-dehydratase;dTDP-D-glucose 4,6-dehydratase;dTDP-glucose-4,6-dehydratase (DTDPGLUCDEHYDRAT-RXN), EC 4.2.1.46
   dTDP-alpha-D-glucose -> dTDP-4-dehydro-6-deoxy-alpha-D-glucopyranose + H2O  (system)
   Genes: rfbB

dTDP-N-acetylviosamine biosynthesis
1. glucose-1-phosphate thymidylyltransferase;dTDP-glucose pyrophosphorylase (DTDPGLUCOSEPP-RXN), EC 2.7.7.24
   alpha-D-glucopyranose 1-phosphate + H+ + dTTP -> dTDP-alpha-D-glucose + diphosphate  (system)
   Genes: rfbA
2. dTDP-glucose 4,6-dehydratase;dTDP-D-glucose 4,6-dehydratase;dTDP-glucose-4,6-dehydratase (DTDPGLUCDEHYDRAT-RXN), EC 4.2.1.46
   dTDP-alpha-D-glucose -> dTDP-4-dehydro-6-deoxy-alpha-D-glucopyranose + H2O  (system)
   Genes: rfbB

dTDP-alpha-D-mycaminose biosynthesis
1. glucose-1-phosphate thymidylyltransferase;dTDP-glucose pyrophosphorylase (DTDPGLUCOSEPP-RXN), EC 2.7.7.24
   alpha-D-glucopyranose 1-phosphate + H+ + dTTP -> dTDP-alpha-D-glucose + diphosphate  (system)
   Genes: rfbA
2. dTDP-glucose 4,6-dehydratase;dTDP-D-glucose 4,6-dehydratase;dTDP-glucose-4,6-dehydratase (DTDPGLUCDEHYDRAT-RXN), EC 4.2.1.46
   dTDP-alpha-D-glucose -> dTDP-4-dehydro-6-deoxy-alpha-D-glucopyranose + H2O  (system)
   Genes: rfbB

dTDP-beta-L-4-epi-vancosamine biosynthesis
1. glucose-1-phosphate thymidylyltransferase;dTDP-glucose pyrophosphorylase (DTDPGLUCOSEPP-RXN), EC 2.7.7.24
   alpha-D-glucopyranose 1-phosphate + H+ + dTTP -> dTDP-alpha-D-glucose + diphosphate  (system)
   Genes: rfbA
2. dTDP-glucose 4,6-dehydratase;dTDP-D-glucose 4,6-dehydratase;dTDP-glucose-4,6-dehydratase (DTDPGLUCDEHYDRAT-RXN), EC 4.2.1.46
   dTDP-alpha-D-glucose -> dTDP-4-dehydro-6-deoxy-alpha-D-glucopyranose + H2O  (system)
   Genes: rfbB

dTDP-beta-L-digitoxose biosynthesis
1. glucose-1-phosphate thymidylyltransferase;dTDP-glucose pyrophosphorylase (DTDPGLUCOSEPP-RXN), EC 2.7.7.24
   alpha-D-glucopyranose 1-phosphate + H+ + dTTP -> dTDP-alpha-D-glucose + diphosphate  (system)
   Genes: rfbA
2. dTDP-glucose 4,6-dehydratase;dTDP-D-glucose 4,6-dehydratase;dTDP-glucose-4,6-dehydratase (DTDPGLUCDEHYDRAT-RXN), EC 4.2.1.46
   dTDP-alpha-D-glucose -> dTDP-4-dehydro-6-deoxy-alpha-D-glucopyranose + H2O  (system)
   Genes: rfbB

L-alanine degradation II (to D-lactate)
1. D-lactate dehydrogenase (DLACTDEHYDROGNAD-RXN), EC 1.1.1.28
   NADH + H+ + pyruvate -> (R)-lactate + NAD+  (system)
   Genes: LGAS_RS00205

vancomycin resistance I
1. D-lactate dehydrogenase (DLACTDEHYDROGNAD-RXN), EC 1.1.1.28
   NADH + H+ + pyruvate -> (R)-lactate + NAD+  (system)
   Genes: LGAS_RS00205

pyruvate fermentation to acetoin III
1. pyruvate decarboxylase;acetoin synthesis (RXN0-2022)
   acetaldehyde + H+ + pyruvate -> ACTN + CO2  (system)
   Genes: spxB
   Evidence: PMID 8424670

oxalate degradation II
1. formyl-CoA transferase (RXN0-1382), EC 2.8.3.16
   formyl-CoA + oxalate <-> formate + oxalyl-CoA  (system)
   Genes: frc
2. oxalyl-CoA decarboxylase (OXALYL-COA-DECARBOXYLASE-RXN), EC 4.1.1.8
   oxalyl-CoA + H+ -> CO2 + formyl-CoA  (system)
   Genes: oxc

tetrahydrofolate biosynthesis
1. dihydrofolate synthetase;folylpolyglutamate synthase (DIHYDROFOLATESYNTH-RXN), EC 6.3.2.12
   7,8-dihydropteroate + ATP + L-glutamate -> ADP + 7,8-dihydrofolate monoglutamate + H+ + phosphate  (system)
   Genes: LGAS_RS05985

phosphatidate metabolism, as a signaling molecule
1. diacylglycerol kinase (DIACYLGLYKIN-RXN), EC 2.7.1.107
   ATP + 1,2-Diacyl-sn-glycerol -> ADP + 1-acyl-2-hexadecenoyl-sn-glycero-3-phosphate + H+  (system)
   Genes: LGAS_RS07435

N6-L-threonylcarbamoyladenosine37-modified tRNA biosynthesis
1. N6-L-threonylcarbamoyladenine synthase (RXN-14570), EC 2.3.1.234
   (L-threonylcarbamoyl)adenylate + 16S -rRNA adenine -> AMP + N6-L-threonylcarbamoyladenine37-tRNAs  (system)
   Genes: tsaD

nucleoside and nucleotide degradation (archaea)
1. cytidine kinase (CYTIKIN-RXN), EC 2.7.1.213
   ATP + cytidine -> ADP + CMP + H+  (system)
   Genes: WP_035424300.1

pyrimidine ribonucleosides salvage I
1. cytidine kinase (CYTIKIN-RXN), EC 2.7.1.213
   ATP + cytidine -> ADP + CMP + H+  (system)
   Genes: WP_035424300.1
2. uridine kinase (URIDINEKIN-RXN), EC 2.7.1.48
   ATP + uridine -> ADP + H+ + UMP  (system)
   Genes: WP_035424300.1

homocysteine and cysteine interconversion
1. cystathionine beta-lyase;L-cystathionine beta-lyase (CYSTATHIONINE-BETA-LYASE-RXN), EC 4.4.1.13
   L-cystathionine + H2O -> ammonium + L-homocysteine + pyruvate  (system)
   Genes: WP_003647051.1

UTP and CTP de novo biosynthesis
1. CTP synthetase;CTP synthase (CTPSYN-RXN), EC 6.3.4.2
   ATP + L-glutamine + UTP + H2O -> ADP + CTP + L-glutamate + 2 H+ + phosphate  (system)
   Genes: LGAS_RS01110
2. UMP kinase (RXN-12002), EC 2.7.4.22, 2.7.4.14
   ATP + UMP -> ADP + UDP  (system)
   Genes: pyrH

UTP and CTP dephosphorylation I
1. CTP synthetase;CTP synthase (CTPSYN-RXN), EC 6.3.4.2
   ATP + L-glutamine + UTP + H2O -> ADP + CTP + L-glutamate + 2 H+ + phosphate  (system)
   Genes: LGAS_RS01110

UTP and CTP dephosphorylation II
1. CTP synthetase;CTP synthase (CTPSYN-RXN), EC 6.3.4.2
   ATP + L-glutamine + UTP + H2O -> ADP + CTP + L-glutamate + 2 H+ + phosphate  (system)
   Genes: LGAS_RS01110

bile acids degradation
1. glycocholate hydrolase (CHOLOYLGLYCINE-HYDROLASE-RXN), EC 3.5.1.24
   glycocholate + H2O -> cholate + glycine  (system)
   Genes: bsh or bsh
2. glycodeoxychenocholate hydrolase (RXN-17388), EC 3.5.1.24
   glycochenodeoxycholate + H2O -> chenodeoxycholate + glycine  (system)
   Genes: bsh

glycocholate metabolism (bacteria)
1. glycocholate hydrolase (CHOLOYLGLYCINE-HYDROLASE-RXN), EC 3.5.1.24
   glycocholate + H2O -> cholate + glycine  (system)
   Genes: bsh or bsh

cardiolipin biosynthesis I
1. cardiolipin synthase (CARDIOLIPSYN-RXN)
   2 L-1-PHOSPHATIDYL-GLYCEROL -> CARDIOLIPIN + glycerol  (system)
   Genes: cls or cls
2. CDP-diacylglycerol glycerol-3-phosphate 3-phosphatidyltransferase;phosphatidylglycerophosphate synthase;CDP-diacylglycerol--glycerol-3-phosphate 3-phosphatidyltransferase;phosphatidylglycerolphosphate synthase (PHOSPHAGLYPSYN-RXN), EC 2.7.8.5
   CDP-DAG + sn-glycerol 3-phosphate -> CMP + 1-(3-sn-phosphatidyl)-sn-glycerol 3-phosphate + H+  (system)
   Genes: pgsA

kojibiose degradation
1. beta-phosphoglucomutase (BETA-PHOSPHOGLUCOMUTASE-RXN), EC 5.4.2.6
   beta-D-glucopyranose 1-phosphate <-> beta-D-glucose 6-phosphate  (system)
   Genes: pgmB

maltose degradation
1. maltose phosphorylase (MALTOSE-PHOSPHORYLASE-RXN), EC 2.4.1.8
   Maltose + phosphate <-> beta-D-glucopyranose 1-phosphate + D-Glucose  (system)
   Genes: LGAS_RS01060
2. beta-phosphoglucomutase (BETA-PHOSPHOGLUCOMUTASE-RXN), EC 5.4.2.6
   beta-D-glucopyranose 1-phosphate <-> beta-D-glucose 6-phosphate  (system)
   Genes: pgmB

trehalose degradation III
1. beta-phosphoglucomutase (BETA-PHOSPHOGLUCOMUTASE-RXN), EC 5.4.2.6
   beta-D-glucopyranose 1-phosphate <-> beta-D-glucose 6-phosphate  (system)
   Genes: pgmB

3-dehydroquinate biosynthesis II (archaea)
1. aspartate kinase;aspartokinase (ASPARTATEKIN-RXN), EC 2.7.2.4
   ATP + L-aspartate -> ADP + L-aspartyl-4-phosphate  (system)
   Genes: LGAS_RS05305
2. aspartate semialdehyde dehydrogenase;aspartate-beta-semialdehyde dehydrogenase;aspartate-semialdehyde dehydrogenase (ASPARTATE-SEMIALDEHYDE-DEHYDROGENASE-RXN), EC 1.2.1.11
   L-aspartate 4-semialdehyde + NADP+ + phosphate <-> L-aspartyl-4-phosphate + NADPH + H+  (system)
   Genes: LGAS_RS05300

L-homoserine biosynthesis
1. aspartate kinase;aspartokinase (ASPARTATEKIN-RXN), EC 2.7.2.4
   ATP + L-aspartate -> ADP + L-aspartyl-4-phosphate  (system)
   Genes: LGAS_RS05305
2. aspartate semialdehyde dehydrogenase;aspartate-beta-semialdehyde dehydrogenase;aspartate-semialdehyde dehydrogenase (ASPARTATE-SEMIALDEHYDE-DEHYDROGENASE-RXN), EC 1.2.1.11
   L-aspartate 4-semialdehyde + NADP+ + phosphate <-> L-aspartyl-4-phosphate + NADPH + H+  (system)
   Genes: LGAS_RS05300

L-lysine biosynthesis I
1. aspartate kinase;aspartokinase (ASPARTATEKIN-RXN), EC 2.7.2.4
   ATP + L-aspartate -> ADP + L-aspartyl-4-phosphate  (system)
   Genes: LGAS_RS05305
2. aspartate semialdehyde dehydrogenase;aspartate-beta-semialdehyde dehydrogenase;aspartate-semialdehyde dehydrogenase (ASPARTATE-SEMIALDEHYDE-DEHYDROGENASE-RXN), EC 1.2.1.11
   L-aspartate 4-semialdehyde + NADP+ + phosphate <-> L-aspartyl-4-phosphate + NADPH + H+  (system)
   Genes: LGAS_RS05300

L-lysine biosynthesis II
1. aspartate kinase;aspartokinase (ASPARTATEKIN-RXN), EC 2.7.2.4
   ATP + L-aspartate -> ADP + L-aspartyl-4-phosphate  (system)
   Genes: LGAS_RS05305
2. aspartate semialdehyde dehydrogenase;aspartate-beta-semialdehyde dehydrogenase;aspartate-semialdehyde dehydrogenase (ASPARTATE-SEMIALDEHYDE-DEHYDROGENASE-RXN), EC 1.2.1.11
   L-aspartate 4-semialdehyde + NADP+ + phosphate <-> L-aspartyl-4-phosphate + NADPH + H+  (system)
   Genes: LGAS_RS05300

L-lysine biosynthesis III
1. aspartate kinase;aspartokinase (ASPARTATEKIN-RXN), EC 2.7.2.4
   ATP + L-aspartate -> ADP + L-aspartyl-4-phosphate  (system)
   Genes: LGAS_RS05305
2. aspartate semialdehyde dehydrogenase;aspartate-beta-semialdehyde dehydrogenase;aspartate-semialdehyde dehydrogenase (ASPARTATE-SEMIALDEHYDE-DEHYDROGENASE-RXN), EC 1.2.1.11
   L-aspartate 4-semialdehyde + NADP+ + phosphate <-> L-aspartyl-4-phosphate + NADPH + H+  (system)
   Genes: LGAS_RS05300

L-lysine biosynthesis VI
1. aspartate kinase;aspartokinase (ASPARTATEKIN-RXN), EC 2.7.2.4
   ATP + L-aspartate -> ADP + L-aspartyl-4-phosphate  (system)
   Genes: LGAS_RS05305
2. aspartate semialdehyde dehydrogenase;aspartate-beta-semialdehyde dehydrogenase;aspartate-semialdehyde dehydrogenase (ASPARTATE-SEMIALDEHYDE-DEHYDROGENASE-RXN), EC 1.2.1.11
   L-aspartate 4-semialdehyde + NADP+ + phosphate <-> L-aspartyl-4-phosphate + NADPH + H+  (system)
   Genes: LGAS_RS05300

L-methionine biosynthesis IV (archaea)
1. aspartate kinase;aspartokinase (ASPARTATEKIN-RXN), EC 2.7.2.4
   ATP + L-aspartate -> ADP + L-aspartyl-4-phosphate  (system)
   Genes: LGAS_RS05305
2. aspartate semialdehyde dehydrogenase;aspartate-beta-semialdehyde dehydrogenase;aspartate-semialdehyde dehydrogenase (ASPARTATE-SEMIALDEHYDE-DEHYDROGENASE-RXN), EC 1.2.1.11
   L-aspartate 4-semialdehyde + NADP+ + phosphate <-> L-aspartyl-4-phosphate + NADPH + H+  (system)
   Genes: LGAS_RS05300

ectoine biosynthesis
1. aspartate kinase;aspartokinase (ASPARTATEKIN-RXN), EC 2.7.2.4
   ATP + L-aspartate -> ADP + L-aspartyl-4-phosphate  (system)
   Genes: LGAS_RS05305
2. aspartate semialdehyde dehydrogenase;aspartate-beta-semialdehyde dehydrogenase;aspartate-semialdehyde dehydrogenase (ASPARTATE-SEMIALDEHYDE-DEHYDROGENASE-RXN), EC 1.2.1.11
   L-aspartate 4-semialdehyde + NADP+ + phosphate <-> L-aspartyl-4-phosphate + NADPH + H+  (system)
   Genes: LGAS_RS05300

grixazone biosynthesis
1. aspartate kinase;aspartokinase (ASPARTATEKIN-RXN), EC 2.7.2.4
   ATP + L-aspartate -> ADP + L-aspartyl-4-phosphate  (system)
   Genes: LGAS_RS05305
2. aspartate semialdehyde dehydrogenase;aspartate-beta-semialdehyde dehydrogenase;aspartate-semialdehyde dehydrogenase (ASPARTATE-SEMIALDEHYDE-DEHYDROGENASE-RXN), EC 1.2.1.11
   L-aspartate 4-semialdehyde + NADP+ + phosphate <-> L-aspartyl-4-phosphate + NADPH + H+  (system)
   Genes: LGAS_RS05300

norspermidine biosynthesis
1. aspartate kinase;aspartokinase (ASPARTATEKIN-RXN), EC 2.7.2.4
   ATP + L-aspartate -> ADP + L-aspartyl-4-phosphate  (system)
   Genes: LGAS_RS05305
2. aspartate semialdehyde dehydrogenase;aspartate-beta-semialdehyde dehydrogenase;aspartate-semialdehyde dehydrogenase (ASPARTATE-SEMIALDEHYDE-DEHYDROGENASE-RXN), EC 1.2.1.11
   L-aspartate 4-semialdehyde + NADP+ + phosphate <-> L-aspartyl-4-phosphate + NADPH + H+  (system)
   Genes: LGAS_RS05300

spermidine biosynthesis II
1. aspartate kinase;aspartokinase (ASPARTATEKIN-RXN), EC 2.7.2.4
   ATP + L-aspartate -> ADP + L-aspartyl-4-phosphate  (system)
   Genes: LGAS_RS05305
2. aspartate semialdehyde dehydrogenase;aspartate-beta-semialdehyde dehydrogenase;aspartate-semialdehyde dehydrogenase (ASPARTATE-SEMIALDEHYDE-DEHYDROGENASE-RXN), EC 1.2.1.11
   L-aspartate 4-semialdehyde + NADP+ + phosphate <-> L-aspartyl-4-phosphate + NADPH + H+  (system)
   Genes: LGAS_RS05300

L-asparagine biosynthesis II
1. L-aspartate:ammonia ligase (AMP-forming);asparagine synthetase (ASNSYNA-RXN), EC 6.3.1.1
   ammonium + ATP + L-aspartate -> AMP + L-asparagine + diphosphate + H+  (system)
   Genes: asnA

melibiose degradation
1. alpha-galactosidase;melibiose alpha-galactosidase (ALPHAGALACTOSID-RXN), EC 3.2.1.22
   melibiose + H2O -> Galactose + D-Glucose  (system)
   Genes: LGAS_RS01260
   Evidence: PMID 5418105, 976079

acetaldehyde biosynthesis I
1. alcohol dehydrogenase;ethanol dehydrogenase;NAD-dependent alcohol dehydrogenase;ethanol:NAD+ oxidoreductase (ALCOHOL-DEHYDROG-RXN), EC 1.1.1.1
   ethanol + NAD+ <-> acetaldehyde + NADH + H+  (system)
   Genes: adhE

chitin degradation to ethanol
1. alcohol dehydrogenase;ethanol dehydrogenase;NAD-dependent alcohol dehydrogenase;ethanol:NAD+ oxidoreductase (ALCOHOL-DEHYDROG-RXN), EC 1.1.1.1
   ethanol + NAD+ <-> acetaldehyde + NADH + H+  (system)
   Genes: adhE

ethanol degradation I
1. alcohol dehydrogenase;ethanol dehydrogenase;NAD-dependent alcohol dehydrogenase;ethanol:NAD+ oxidoreductase (ALCOHOL-DEHYDROG-RXN), EC 1.1.1.1
   ethanol + NAD+ <-> acetaldehyde + NADH + H+  (system)
   Genes: adhE
2. acetaldehyde dehydrogenase (acylating);acetaldehyde dehydrogenase (acetylating);acylating aldehyde dehydrogenase (ACETALD-DEHYDROG-RXN), EC 1.2.1.10
   acetaldehyde + CoA + NAD+ <-> acetyl-CoA + NADH + H+  (system)
   Genes: adhE

ethanol degradation II
1. alcohol dehydrogenase;ethanol dehydrogenase;NAD-dependent alcohol dehydrogenase;ethanol:NAD+ oxidoreductase (ALCOHOL-DEHYDROG-RXN), EC 1.1.1.1
   ethanol + NAD+ <-> acetaldehyde + NADH + H+  (system)
   Genes: adhE

pyruvate fermentation to ethanol I
1. alcohol dehydrogenase;ethanol dehydrogenase;NAD-dependent alcohol dehydrogenase;ethanol:NAD+ oxidoreductase (ALCOHOL-DEHYDROG-RXN), EC 1.1.1.1
   ethanol + NAD+ <-> acetaldehyde + NADH + H+  (system)
   Genes: adhE
2. acetaldehyde dehydrogenase (acylating);acetaldehyde dehydrogenase (acetylating);acylating aldehyde dehydrogenase (ACETALD-DEHYDROG-RXN), EC 1.2.1.10
   acetaldehyde + CoA + NAD+ <-> acetyl-CoA + NADH + H+  (system)
   Genes: adhE

pyruvate fermentation to ethanol II
1. alcohol dehydrogenase;ethanol dehydrogenase;NAD-dependent alcohol dehydrogenase;ethanol:NAD+ oxidoreductase (ALCOHOL-DEHYDROG-RXN), EC 1.1.1.1
   ethanol + NAD+ <-> acetaldehyde + NADH + H+  (system)
   Genes: adhE

pyruvate fermentation to ethanol III
1. alcohol dehydrogenase;ethanol dehydrogenase;NAD-dependent alcohol dehydrogenase;ethanol:NAD+ oxidoreductase (ALCOHOL-DEHYDROG-RXN), EC 1.1.1.1
   ethanol + NAD+ <-> acetaldehyde + NADH + H+  (system)
   Genes: adhE
2. acetaldehyde dehydrogenase (acylating);acetaldehyde dehydrogenase (acetylating);acylating aldehyde dehydrogenase (ACETALD-DEHYDROG-RXN), EC 1.2.1.10
   acetaldehyde + CoA + NAD+ <-> acetyl-CoA + NADH + H+  (system)
   Genes: adhE

L-alanine biosynthesis I
1. alanine racemase (ALARACECAT-RXN), EC 5.1.1.1
   L-alanine <-> D-alanine  (system)
   Genes: alr

L-alanine degradation I
1. alanine racemase (ALARACECAT-RXN), EC 5.1.1.1
   L-alanine <-> D-alanine  (system)
   Genes: alr

anaerobic energy metabolism (invertebrates, cytosol)
1. alanine racemase (ALARACECAT-RXN), EC 5.1.1.1
   L-alanine <-> D-alanine  (system)
   Genes: alr
2. pyruvate kinase (PEPDEPHOS-RXN), EC 2.7.1.40
   ADP + phosphoenolpyruvate + H+ -> ATP + pyruvate  (system)
   Genes: pyk

inosine-5'-phosphate biosynthesis I
1. adenylosuccinate lyase;SAICAR lyase;5'-phosphoribosyl-4-(N-succinocarboxamide)-5-aminoimidazole lyase (AICARSYN-RXN), EC 4.3.2.2
   5'-phosphoribosyl-4-(N-succinocarboxamide)-5-aminoimidazole <-> 5-amino-1-(5-phospho-D-ribosyl)imidazole-4-carboxamide + fumarate  (system)
   Genes: purB

inosine-5'-phosphate biosynthesis II
1. adenylosuccinate lyase;SAICAR lyase;5'-phosphoribosyl-4-(N-succinocarboxamide)-5-aminoimidazole lyase (AICARSYN-RXN), EC 4.3.2.2
   5'-phosphoribosyl-4-(N-succinocarboxamide)-5-aminoimidazole <-> 5-amino-1-(5-phospho-D-ribosyl)imidazole-4-carboxamide + fumarate  (system)
   Genes: purB

inosine-5'-phosphate biosynthesis III
1. adenylosuccinate lyase;SAICAR lyase;5'-phosphoribosyl-4-(N-succinocarboxamide)-5-aminoimidazole lyase (AICARSYN-RXN), EC 4.3.2.2
   5'-phosphoribosyl-4-(N-succinocarboxamide)-5-aminoimidazole <-> 5-amino-1-(5-phospho-D-ribosyl)imidazole-4-carboxamide + fumarate  (system)
   Genes: purB

(aminomethyl)phosphonate degradation
1. adenine phosphoribosyltransferase (ADENPRIBOSYLTRAN-RXN), EC 2.4.2.7
   adenine + 5-phospho-alpha-D-ribose 1-diphosphate -> AMP + diphosphate  (system)
   Genes: LGAS_RS04070

adenine and adenosine salvage I
1. adenine phosphoribosyltransferase (ADENPRIBOSYLTRAN-RXN), EC 2.4.2.7
   adenine + 5-phospho-alpha-D-ribose 1-diphosphate -> AMP + diphosphate  (system)
   Genes: LGAS_RS04070

adenine and adenosine salvage II
1. adenosine nucleosidase (ADENOSINE-NUCLEOSIDASE-RXN), EC 3.2.2.7
   adenosine + H2O -> adenine + D-Ribose  (system)
   Genes: LGAS_RS02750
2. adenine phosphoribosyltransferase (ADENPRIBOSYLTRAN-RXN), EC 2.4.2.7
   adenine + 5-phospho-alpha-D-ribose 1-diphosphate -> AMP + diphosphate  (system)
   Genes: LGAS_RS04070